Tyrosine metabolism in Bacillus cereus BAG1O 3
Subsystem of AGORA2 Bacillus cereus BAG1O 3, a genome-scale metabolic model of Bacillus cereus BAG1O 3, version 2.01. It holds 11 reactions and 34 genes.

- 3,4-Dihydroxymandelaldehyde + proton + Nicotinamide adenine dinucleotide - reduced <=> 3,4-Dihydroxyphenylethyleneglycol + Nicotinamide adenine dinucleotide in the cytosol. 3, 4-Dihydroxyphenylethyleneglycol:NAD+ Oxidoreductase (EC 1.1.1.1), encoded by ICA_RS02580 or ICA_RS26105 or WP_016512735.1 or ICA_RS10945 or WP_001158665.1 or ICA_RS13200. Rhea 31150; KEGG R04880; MetaNetX MNXR94833.
- 3-Hydroxyphenylacetate + proton + Nicotinamide adenine dinucleotide - reduced + O2 => (3,4-dihydroxyphenyl)acetate + Water + Nicotinamide adenine dinucleotide in the cytosol. 3-Hydroxyphenylacetate,NADH:oxygen oxidoreductase (3-hydroxylating) (EC 1.14.13.3), encoded by ICA_RS11560. MetaNetX MNXR15304.
- Maleylpyruvate <=> 3-Fumarylpyruvate in the cytosol. 3-Maleylpyruvate cis-trans-isomerase, encoded by WP_001214222.1 or WP_001042199.1 or WP_001987511.1 or WP_000727353.1.
- Nicotinamide adenine dinucleotide + Prephenate => 3-(4-hydroxyphenyl)pyruvate + Carbon dioxide + Nicotinamide adenine dinucleotide - reduced in the cytosol. prephenate dehydrogenase (EC 1.3.1.12), encoded by 1053169.3.1939_15.peg. MetaNetX MNXR4402.
- 3-(4-hydroxyphenyl)pyruvate + O2 => Carbon dioxide + homogentisate in the cytosol. 4-Hydroxyphenylpyruvate:Oxygen Oxidoreductase (EC 1.13.11.27), encoded by (ICA_RS23785 or WP_000810920.1) or (ICA_RS23785 or WP_000810920.1). Rhea 16192; KEGG R02521; MetaNetX MNXR94843.
- homogentisate + O2 => 4-maleylacetoacetate + proton in the cytosol. Homogentisate:Oxygen 1, 2-Oxidoreductase (Decyclizing) (EC 1.13.11.5), encoded by WP_014481934.1 or ICA_RS23775. Rhea 15452; KEGG R02519; MetaNetX MNXR100628.
- 2 3-(4-hydroxyphenyl)pyruvate + O2 => 2 4-hydroxyphenylacetate + 2 Carbon dioxide in the cytosol. 4-Hydroxyphenylpyruvate:oxygen oxidoreductase (decarboxylating), encoded by WP_000467251.1.
- 4-hydroxyphenylacetate + proton + Nicotinamide adenine dinucleotide - reduced + O2 => (3,4-dihydroxyphenyl)acetate + Water + Nicotinamide adenine dinucleotide in the cytosol. 4-hydroxyphenylacetate,nadh[c]:oxygen oxidoreductase (3-hydroxylating) (EC 1.14.13.3), encoded by ICA_RS11560. MetaNetX MNXR72011.
- 2-Oxoglutarate + L-tyrosine <=> 3-(4-hydroxyphenyl)pyruvate + L-glutamate in the cytosol. Tyrosine Transaminase (EC 2.6.1.1, 2.6.1.5, 2.6.1.57, 2.6.1.9), encoded by 1053169.3.1176_21.peg or 1053169.3.1848_21.peg or 1053169.3.1938_17_20.peg or 1053169.3.1938_17_20.peg or 1053169.3.2153_21.peg or 1053169.3.2226_21.peg or 1053169.3.2351_21.peg or 1053169.3.2379_21.peg or 1053169.3.3022_21.peg or 1053169.3.3425_16_21.peg or 1053169.3.3425_16_21.peg or 1053169.3.3452_17_20.peg or 1053169.3.3452_17_20.peg. KEGG R00734; MetaNetX MNXR105000.
- Nicotinamide adenine dinucleotide phosphate + Prephenate => 3-(4-hydroxyphenyl)pyruvate + Carbon dioxide + Nicotinamide adenine dinucleotide phosphate - reduced in the cytosol. PrephenateNADP+ oxidoreductase(decarboxylating) (EC 1.3.1.13), encoded by ICA_RS09470 or WP_001228133.1. MetaNetX MNXR4403.
- ATP + proton + Protein tyrosine <=> Protein Tyrosine Phosphate + ADP in the cytosol. ATP:[protein]-L-tyrosine O-phosphotransferase (receptor-type), encoded by WP_000270705.1 or WP_016513180.1 or WP_000817981.1 or WP_000488132.1 or WP_000644096.1.